One subsystem of Arnold2014_WT_cold_Loopless_Rmax (HAHerrmann/FluxSamplingCol0Fum2), a genome-scale metabolic model of Arabidopsis thaliana: 5 reactions and 3 genes.

reaction | equation | compartment | EC | gene rule | PMID
Pro dehydrogenase | Proline + NAD+ => 2 H+, proton + 1-Pyrroline-5-carboxylate + NADH | mitochondrion | 1.5.99.8 | ERD5 or AT5G38710 | -
P5C dehydrogenase | 2 H2O, water + NAD+ + 1-Pyrroline-5-carboxylate => H+, proton + NADH + Glutamate | mitochondrion | 1.5.1.12 | ALDH12A1 | -
P5C dehydrogenase | 2 H2O, water + NADP+ + 1-Pyrroline-5-carboxylate => H+, proton + NADPH + Glutamate | mitochondrion | 1.5.1.12 | ALDH12A1 | - Closed in the default model.
Pro dehydrogenase | Proline + NADP+ => 2 H+, proton + NADPH + 1-Pyrroline-5-carboxylate | mitochondrion | 1.5.99.8 | ERD5 or AT5G38710 | - Closed in the default model.
P5C dehydrogenase | NAD+ + 2 H2O, water + 1-Pyrroline-5-carboxylate => Glutamate + H+, proton + NADH | chloroplast | 1.5.1.12 | ALDH12A1 | - Closed in the default model.

Genes: ERD5, AT5G38710, ALDH12A1

Subsystem: proline degradation